Cardiolipin Biosynthesis CL(16:1(9Z)/16:0/18:0/22:5(7Z,10Z,13Z,16Z,19Z)) (SMP0283905)

Organism: Mus musculus
Category: Metabolite Pathway / Metabolic

Summary
Cardiolipin (CL) is an important component of the inner mitochondrial membrane where it constitutes about 20% of the total lipid composition. It is essential for the optimal function of numerous enzymes that are involved in mitochondrial energy metabolism (Wikipedia). Cardiolipin biosynthesis occurs mainly in the mitochondria, but there also exists an alternative synthesis route for CDP-diacylglycerol that takes place in the endoplasmic reticulum. This second route may supplement this pathway. All membrane-localized enzymes are coloured dark green in the image. First, dihydroxyacetone phosphate (or glycerone phosphate) from glycolysis is used by the cytosolic enzyme glycerol-3-phosphate dehydrogenase [NAD(+)] to synthesize sn-glycerol 3-phosphate. Second, the mitochondrial outer membrane enzyme glycerol-3-phosphate acyltransferase esterifies an acyl-group to the sn-1 position of sn-glycerol 3-phosphate to form 1-acyl-sn-glycerol 3-phosphate (lysophosphatidic acid or LPA). Third, the enzyme 1-acyl-sn-glycerol-3-phosphate acyltransferase converts LPA into phosphatidic acid (PA or 1,2-diacyl-sn-glycerol 3-phosphate) by esterifying an acyl-group to the sn-2 position of the glycerol backbone. PA is then transferred to the inner mitochondrial membrane to continue cardiolipin synthesis. Fourth, magnesium-dependent phosphatidate cytidylyltransferase catalyzes the conversion of PA into CDP-diacylglycerol. Fifth, CDP-diacylglycerol--glycerol-3-phosphate 3-phosphatidyltransferase synthesizes phosphatidylglycerophosphate (PGP). Sixth, phosphatidylglycerophosphatase and protein-tyrosine phosphatase dephosphorylates PGP to form phosphatidylglycerol (PG). Last, cardiolipin synthase catalyzes the synthesis of cardiolipin by transferring a phosphatidyl group from a second CDP-diacylglycerol to PG. It requires a divalent metal cation cofactor.

References
PMID 3027100, PMID 3755721, PMID 3015943, PMID 1721057, PMID 16682971, PMID 16141072